One subsystem of Generated by homology with MetaCyc database (JunGeng/Microbiota-D3), a genome-scale metabolic model of an organism or community that the file does not name: 5 reactions and 7 genes.

reaction | equation | compartment | EC | gene rule | PMID
formate--tetrahydrofolate ligase;formate:tetrahydrofolate ligase;formyltetrahydrofolate synthetase;formate:tetrahydropteroylpolyglutamate ligase;formate-tetrahydrofolate ligase | ATP + formate + H4PteGlun ⇌ ADP + FORMYL-THF-GLU-N + phosphate | system | 6.3.4.3 | WP_008119629.1 | -
methenyl tetrahydrofolate cyclohydrolase;methenyltetrahydrofolate cyclohydrolase;5,10-methenyltetrahydrofolate 5-hydrolase (decyclizing);5,10-methenyl-tetrahydropteroyl-[gamma-Glu] 5-hydrolase (decyclizing) | 5-10-METHENYL-THF-GLU-N + H2O ⇌ FORMYL-THF-GLU-N + H+ | system | 3.5.4.9 | WP_008119662.1 or WP_040893213.1 | -
NADP-dependent formate dehydrogenase | formate + NADP+ ⇌ CO2 + NADPH | system | 1.17.1.10 | WP_008118755.1 or WP_008119488.1 | -
5,10-methylenetetrahydrofolate reductase;methylene tetrahydrofolate reductase | (-)CH2H4folate + NADH + H+ → 5-METHYL-THF-GLU-N + NAD+ | system | 1.5.1.20 | WP_008119891.1 or WP_040892952.1 | -
NADP-dependent methylene tetrahydrofolate dehydrogenase;NADP+-dependent methylenetetrahydrofolate dehydrogenase;NADP-dependent methylenetetrahydrofolate dehydrogenase;5,10-methylenetetrahydrofolate:NADP+ oxidoreductase | (-)CH2H4folate + NADP+ ⇌ 5-10-METHENYL-THF-GLU-N + NADPH | system | 1.5.1.5 | WP_040893213.1 | -

Genes: WP_008119629.1, WP_008118755.1, WP_008119488.1, WP_008119891.1, WP_040892952.1, WP_040893213.1, WP_008119662.1

Subsystem: reductive acetyl coenzyme A pathway I (homoacetogenic bacteria)